1717.498 (emmamglass/PATHGENN): Phenylalanine, tyrosine and tryptophan biosynthesis
Organism: Corynebacterium diphtheriae
18 reactions and 25 genes.
The model file names no subsystems; reactions are grouped by the subsystem or pathway that their identifiers have in BiGG, VMH, KEGG or MetaCyc, so a group may be only a fragment of its pathway.
Gene identifiers with a prefix, such as cdr:CDHC03_0910, appear to be sequence matches in KEGG and can belong to other species.

1. Shikimate 5-Dehydrogenase, EC 1.1.1.25, 1.1.1.282
   Shikimate + NADP ⇌ 3-Dehydroshikimate + NADPH + H+  (cytosol)
   Genes: cdr:CDHC03_0910 or ptp:RCA23_c30470 or cdh:CDB402_1248

2. 3-DEHYDROQUINATE-DEHYDRATASE-RXN, EC 4.2.1.10
   5-Dehydroquinate ⇌ H2O + 3-Dehydroshikimate  (cytosol)
   Genes: cdi:DIP1342

3. L-Arogenate hydro-lyase (decarboxylating), EC 4.2.1.51, 4.2.1.91
   Pretyrosine + H+ → H2O + CO2 + L-Phenylalanine  (cytosol)
   Genes: cdh:CDB402_2093 or chro:CXB49_20960 or pfe:PSF113_2563 or cun:Cul210932_2191

4. Dahpsyn-Rxn.N, EC 2.5.1.54, 4.1.2.15
   H2O + Phosphoenolpyruvate + D-Erythrose4-phosphate → DAHP + Phosphate  (cytosol)
   Genes: cds:CDC7B_1614

5. 3-Dehydroquinate-Synthase-Rxn.D, EC 4.2.3.4
   DAHP → 5-Dehydroquinate + Phosphate  (cytosol)
   Genes: cdz:CD31A_1351

6. ATP:shikimate 3-phosphotransferase, EC 2.7.1.71
   ATP + Shikimate ⇌ ADP + H+ + 3-phosphoshikimate  (cytosol)
   Genes: cdz:CD31A_1352

7. 3-Phosphoshikimate 1-Carboxyvinyltransferase, EC 2.5.1.19
   3-phosphoshikimate + Phosphoenolpyruvate → Phosphate + 5-O--1-Carboxyvinyl-3-phosphoshikimate  (cytosol)
   Genes: cdi:DIP0706

8. Chorismate Synthase, EC 4.2.3.5
   5-O--1-Carboxyvinyl-3-phosphoshikimate → Chorismate + Phosphate  (cytosol)
   Genes: cdd:CDCE8392_1246 or brv:CFK39_00005

9. ANS, EC 4.1.3.27
   L-Glutamine + Chorismate → Anthranilate + Pyruvate + L-Glutamate + H+  (cytosol)
   Genes: cdi:DIP2353 or cdb:CDBH8_2347

10. ANPRT, EC 2.4.2.18
   PRPP + Anthranilate → N-5-phosphoribosyl-anthranilate + PPi + H+  (cytosol)
   Genes: cdh:CDB402_2212 or daa:AKL17_1428

11. Pra Isomerase, EC 5.3.1.24
   N-5-phosphoribosyl-anthranilate ⇌ 1-(2-carboxyphenylamino)-1-deoxyribulose 5-phosphate  (cytosol)
   Genes: cds:CDC7B_2328

12. 1-(2-Carboxyphenylamino)-1-deoxy-D-ribulose-5-phosphate, EC 4.1.1.48
   1-(2-carboxyphenylamino)-1-deoxyribulose 5-phosphate + H+ → H2O + CO2 + Indoleglycerol phosphate  (cytosol)
   Genes: cdi:DIP1555 or cds:CDC7B_2328

13. (1S,2R)-1-C-(Indol-3-Yl)Glycerol 3-Phosphate D-Glyceraldehyde-3-Phosphate-Lyase, EC 4.1.2.8, 4.2.1.20
   Indoleglycerol phosphate ⇌ indol + Glyceraldehyde3-phosphate  (cytosol)
   Genes: cdi:DIP2360 or cdh:CDB402_2209 or cdi:DIP2361

14. L-Serine hydro-lyase (adding indoleglycerol-phosphate), EC 4.2.1.122, 4.2.1.20
   L-Serine + indol → L-Tryptophan + H2O  (cytosol)
   Genes: cdi:DIP2360 or cdh:CDB402_2209 or cdi:DIP2361

15. Chorismate Pyruvate-Lyase (Amino-Accepting; Anthranilate-Forming), EC 4.1.3.27
   NH3 + Chorismate → H2O + Pyruvate + H+ + Anthranilate  (cytosol)
   Genes: cdi:DIP2353 or cdb:CDBH8_2347

16. Chorismate Mutase, EC 5.4.99.5
   Chorismate → Prephenate  (cytosol)
   Genes: cdi:DIP0834

17. Prephenate Dehydratase, EC 4.2.1.51, 4.2.1.91
   Prephenate + H+ → H2O + CO2 + Phenylpyruvate  (cytosol)
   Genes: cdh:CDB402_2093 or chro:CXB49_20960 or pfe:PSF113_2563 or cun:Cul210932_2191

18. Prephenate Dehydrogenase, EC 1.3.1.12
   NAD + Prephenate → NADH + CO2 + p-hydroxyphenylpyruvate  (cytosol)
   Genes: cdh:CDB402_0162